# Cardiolipin Biosynthesis CL(i-13:0/i-14:0/i-15:0/a-17:0) (SMP0057704, PW058629)

Organism: Homo sapiens
Category: Metabolite Pathway / Disease

## Description
Cardiolipin (CL) is an important component of the inner mitochondrial membrane where it constitutes about 20% of the total lipid composition. It is essential for the optimal function of numerous enzymes that are involved in mitochondrial energy metabolism. (Wikipedia) Cardiolipin biosynthesis occurs mainly in the mitochondria, but there also exists an alternative synthesis route for CDP-diacylglycerol that takes place in the endoplasmic reticulum. This second route may supplement this pathway. All membrane-localized enzymes are coloured dark green in the image. First, dihydroxyacetone phosphate (or glycerone phosphate) from glycolysis is used by the cytosolic enzyme glycerol-3-phosphate dehydrogenase [NAD(+)] to synthesize sn-glycerol 3-phosphate. Second, the mitochondrial outer membrane enzyme glycerol-3-phosphate acyltransferase esterifies an acyl-group to the sn-1 position of sn-glycerol 3-phosphate to form 1-acyl-sn-glycerol 3-phosphate (lysophosphatidic acid or LPA). Third, the enzyme 1-acyl-sn-glycerol-3-phosphate acyltransferase converts LPA into phosphatidic acid (PA or 1,2-diacyl-sn-glycerol 3-phosphate) by esterifying an acyl-group to the sn-2 position of the glycerol backbone. PA is then transferred to the inner mitochondrial membrane to continue cardiolipin synthesis. Fourth, magnesium-dependent phosphatidate cytidylyltransferase catalyzes the conversion of PA into CDP-diacylglycerol. Fifth, CDP-diacylglycerol--glycerol-3-phosphate 3-phosphatidyltransferase synthesizes phosphatidylglycerophosphate (PGP). Sixth, phosphatidylglycerophosphatase and protein-tyrosine phosphatase dephosphorylates PGP to form phosphatidylglycerol (PG). Last, cardiolipin synthase catalyzes the synthesis of cardiolipin by transferring a phosphatidyl group from a second CDP-diacylglycerol to PG. It requires a divalent metal cation cofactor. Newly synthesized cardiolipins undergo remodeling, a process carried out by the enzyme tafazzin. A mutated tafazzin gene disrupts this post-synthetic remodeling and causes Barth syndrome (BTHS), an X-linked human disease (PMID: 16973164). BTHS patients seem to lack acyl specificity and consequently, many potential cardiolipin species can exist (PMID: 16226238).

## Reactions and transport
1. NADH + Dihydroxyacetone phosphate + Hydrogen Ion => NAD + Glycerol 3-phosphate; catalyst: Glycerol-3-phosphate dehydrogenase [NAD(+)], cytoplasmic (GPD1)
2. Isotridecanoyl-CoA + Glycerol 3-phosphate => Coenzyme A + LPA(i-13:0/0:0); catalyst: Glycerol-3-phosphate acyltransferase 1, mitochondrial (GPAM)
3. LPA(i-13:0/0:0) + Isotetradecanoyl-CoA => Coenzyme A + PA(i-13:0/i-14:0); catalyst: 1-acyl-sn-glycerol-3-phosphate acyltransferase epsilon (AGPAT5)
4. Cytidine triphosphate + PA(i-13:0/i-14:0) => CDP-DG(i-13:0/i-14:0) + Pyrophosphate; catalyst: Phosphatidate cytidylyltransferase 2 (CDS2); EC 2.7.7.41
5. CDP-DG(i-13:0/i-14:0) + Glycerol 3-phosphate => Cytidine monophosphate + PGP(i-13:0/i-14:0); catalyst: CDP-diacylglycerol--glycerol-3-phosphate 3-phosphatidyltransferase, mitochondrial (PGS1); EC 2.7.8.5
6. Water + PGP(i-13:0/i-14:0) => Phosphate + PG(i-13:0/i-14:0); catalyst: Phosphatidylglycerophosphatase and protein-tyrosine phosphatase 1 (PTPMT1)
7. CDP-DG(i-15:0/a-17:0) + PG(i-13:0/i-14:0) => Cytidine monophosphate + CL(i-13:0/i-14:0/i-15:0/a-17:0); catalyst: Cardiolipin synthase (CRLS1)

## Linked pathways
Glycolysis via Dihydroxyacetone phosphate

## Proteins
Phosphatidate cytidylyltransferase 2 (CDS2, O95674); Cardiolipin synthase (CRLS1, Q9UJA2); CDP-diacylglycerol--glycerol-3-phosphate 3-phosphatidyltransferase, mitochondrial (PGS1, Q32NB8); Glycerol-3-phosphate acyltransferase 1, mitochondrial (GPAM, Q9HCL2); Glycerol-3-phosphate dehydrogenase [NAD(+)], cytoplasmic (GPD1, P21695); Phosphatidylglycerophosphatase and protein-tyrosine phosphatase 1 (PTPMT1, Q8WUK0); 1-acyl-sn-glycerol-3-phosphate acyltransferase epsilon (AGPAT5, Q9NUQ2)

## Metabolites
CDP-DG(i-13:0/i-14:0); CDP-DG(i-15:0/a-17:0); CL(i-13:0/i-14:0/i-15:0/a-17:0); Coenzyme A; Cytidine monophosphate; Cytidine triphosphate; Dihydroxyacetone phosphate; Glycerol 3-phosphate; Hydrogen Ion; Isotetradecanoyl-CoA; Isotridecanoyl-CoA; LPA(i-13:0/0:0); NAD; NADH; PA(i-13:0/i-14:0); PG(i-13:0/i-14:0); PGP(i-13:0/i-14:0); Phosphate; Pyrophosphate; Water

## References
PMID 16678169, PMID 21173190, PMID 22409430, PMID 18238778, PMID 16460752, PMID 24549054, PMID 7772607, PMID 14702039, PMID 17974005